One subsystem of no_parentheses (marichards/methanococcus), a genome-scale metabolic model of an organism or community that the file does not name: 9 reactions and 7 genes.

1. 7,8-didemethyl-8-hydroxy-5-deazariboflavin synthetase
   H2O + NADP + 4-1-D-Ribitylamino-5-aminouracil + p-hydroxyphenylpyruvate ⇌ H + NADPH + NH3 + Oxalate + 7,8-didemethyl-8-hydroxy-5-deazariboflavin  (cytoplasm)
   Genes: mmp0876 and mmp0056

2. LPPG:Fo 2-phospho-L-lactate transferase
   7,8-didemethyl-8-hydroxy-5-deazariboflavin + lactyl-(2)-diphospho-(5)-guanosine ⇌ GMP + Coenzyme_F420-0  (cytoplasm)
   Genes: mmp0404

3. gamma-F420-0:gamma-L-glutamate ligase
   GTP + L-Glutamate + Coenzyme_F420-0 ⇌ H + Phosphate + GDP + Coenzyme_F420-1  (cytoplasm)
   Genes: mmp0937

4. gamma-F420-1:gamma-L-glutamate ligase
   GTP + L-Glutamate + Coenzyme_F420-1 ⇌ H + Phosphate + Coenzyme_F420 + GDP  (cytoplasm)
   Genes: mmp0937

5. gamma-F420-2:gamma-L-glutamate ligase
   GTP + L-Glutamate + Coenzyme_F420 ⇌ H + Phosphate + GDP + Coenzyme_F420-3  (cytoplasm)
   Genes: mmp0170

6. (S)-lactaldehyde:NAD+ oxidoreductase, EC 1.2.1.21, 1.2.1.22
   H2O + NAD + L-Lactaldehyde ⇌ H + NADH + L-Lactate  (cytoplasm)
   Genes: mmp1487

7. 2-phospho-L-lactate synthase
   GTP + L-Lactate ⇌ H + GDP + 2-phospho-L-lactate  (cytoplasm)

8. LPPG synthetase
   H + GTP + 2-phospho-L-lactate ⇌ PPi + lactyl-(2)-diphospho-(5)-guanosine  (cytoplasm)
   Genes: mmp0117

9. Hydroxypyruvaldehyde phosphate reductase
   NADH + Hydroxypyruvaldehyde_phosphate ⇌ NAD + Glyceraldehyde3-phosphate  (cytoplasm)

Subsystem: Coenzyme F420 Biosynthesis